SRR9275182.asm1 (Gibbons-Lab/2021_microbiome_course_data): Transport, Inner Membrane (part 1 of 2)
Organism: an organism or community that the file does not name
204 reactions and 95 genes.
The model file names no subsystems; reactions are grouped by the subsystem or pathway that their identifiers have in BiGG, VMH, KEGG or MetaCyc, so a group may be only a fragment of its pathway.

reaction | equation | compartment | EC | gene rule | PMID
1,2 diacylglycerol transport via flipping (periplasm to cytoplasm, n-C14:0) | 1,2-Diacyl-sn-glycerol (ditetradecanoyl, n-C14:0) [periplasm] -> 1,2-Diacyl-sn-glycerol (ditetradecanoyl, n-C14:0) [cytosol] | several | - | - | -
1,2 diacylglycerol transport via flipping (periplasm to cytoplasm, n-C14:1) | 1,2-Diacyl-sn-glycerol (ditetradec-7-enoyl, n-C14:1) [periplasm] -> 1,2-Diacyl-sn-glycerol (ditetradec-7-enoyl, n-C14:1) [cytosol] | several | - | - | -
1,2 diacylglycerol transport via flipping (periplasm to cytoplasm, n-C16:0) | 1,2-Diacyl-sn-glycerol (dihexadecanoyl, n-C16:0) [periplasm] -> 1,2-Diacyl-sn-glycerol (dihexadecanoyl, n-C16:0) [cytosol] | several | - | - | -
1,2 diacylglycerol transport via flipping (periplasm to cytoplasm, n-C16:1) | 1,2-Diacyl-sn-glycerol (dihexadec-9-enoyl, n-C16:1) [periplasm] -> 1,2-Diacyl-sn-glycerol (dihexadec-9-enoyl, n-C16:1) [cytosol] | several | - | - | -
1,2 diacylglycerol transport via flipping (periplasm to cytoplasm, n-C18:0) | 1,2-Diacyl-sn-glycerol (dioctadecanoyl, n-C18:0) [periplasm] -> 1,2-Diacyl-sn-glycerol (dioctadecanoyl, n-C18:0) [cytosol] | several | - | - | -
1,2 diacylglycerol transport via flipping (periplasm to cytoplasm, n-C18:1) | 1,2-Diacyl-sn-glycerol (dioctadec-11-enoyl, n-C18:1) [periplasm] -> 1,2-Diacyl-sn-glycerol (dioctadec-11-enoyl, n-C18:1) [cytosol] | several | - | - | -
2 5 diketo D gluconate transport via proton symport  reversible  periplasm | 2,5-diketo-D-gluconate [periplasm] + H+ [periplasm] -> 2,5-diketo-D-gluconate [cytosol] + H+ [cytosol] | several | - | - | -
2-Acyl-sn-glycero-3-phosphoethanolamine (n-C12:0) transporter via facilitated diffusion (periplasm) | 2-Acyl-sn-glycero-3-phosphoethanolamine (n-C12:0) [periplasm] -> 2-Acyl-sn-glycero-3-phosphoethanolamine (n-C12:0) [cytosol] | several | - | - | -
2-Acyl-sn-glycero-3-phosphoethanolamine (n-C14:0) transporter via facilitated diffusion (periplasm) | 2-Acyl-sn-glycero-3-phosphoethanolamine (n-C14:0) [periplasm] -> 2-Acyl-sn-glycero-3-phosphoethanolamine (n-C14:0) [cytosol] | several | - | - | -
2-Acyl-sn-glycero-3-phosphoethanolamine (n-C14:1) transporter via facilitated diffusion (periplasm) | 2-Acyl-sn-glycero-3-phosphoethanolamine (n-C14:1) [periplasm] -> 2-Acyl-sn-glycero-3-phosphoethanolamine (n-C14:1) [cytosol] | several | - | - | -
2-Acyl-sn-glycero-3-phosphoethanolamine (n-C16:0) transporter via facilitated diffusion (periplasm) | 2-Acyl-sn-glycero-3-phosphoethanolamine (n-C16:0) [periplasm] -> 2-Acyl-sn-glycero-3-phosphoethanolamine (n-C16:0) [cytosol] | several | - | - | -
2-Acyl-sn-glycero-3-phosphoethanolamine (n-C16:1) transporter via facilitated diffusion (periplasm) | 2-Acyl-sn-glycero-3-phosphoethanolamine (n-C16:1) [periplasm] -> 2-Acyl-sn-glycero-3-phosphoethanolamine (n-C16:1) [cytosol] | several | - | - | -
2-Acyl-sn-glycero-3-phosphoethanolamine (n-C18:0) transporter via facilitated diffusion (periplasm) | 2-Acyl-sn-glycero-3-phosphoethanolamine (n-C18:0) [periplasm] -> 2-Acyl-sn-glycero-3-phosphoethanolamine (n-C18:0) [cytosol] | several | - | - | -
2-Acyl-sn-glycero-3-phosphoethanolamine (n-C18:1) transporter via facilitated diffusion (periplasm) | 2-Acyl-sn-glycero-3-phosphoethanolamine (n-C18:1) [periplasm] -> 2-Acyl-sn-glycero-3-phosphoethanolamine (n-C18:1) [cytosol] | several | - | - | -
2-Acyl-sn-glycero-3-phosphoglycerol (n-C12:0) transporter via facilitated diffusion (periplasm) | 2-Acyl-sn-glycero-3-phosphoglycerol (n-C12:0) [periplasm] -> 2-Acyl-sn-glycero-3-phosphoglycerol (n-C12:0) [cytosol] | several | - | - | -
2-Acyl-sn-glycero-3-phosphoglycerol (n-C14:0) transporter via facilitated diffusion (periplasm) | 2-Acyl-sn-glycero-3-phosphoglycerol (n-C14:0) [periplasm] -> 2-Acyl-sn-glycero-3-phosphoglycerol (n-C14:0) [cytosol] | several | - | - | -
2-Acyl-sn-glycero-3-phosphoglycerol (n-C14:1) transporter via facilitated diffusion (periplasm) | 2-Acyl-sn-glycero-3-phosphoglycerol (n-C14:1) [periplasm] -> 2-Acyl-sn-glycero-3-phosphoglycerol (n-C14:1) [cytosol] | several | - | - | -
2-Acyl-sn-glycero-3-phosphoglycerol (n-C16:0) transporter via facilitated diffusion (periplasm) | 2-Acyl-sn-glycero-3-phosphoglycerol (n-C16:0) [periplasm] -> 2-Acyl-sn-glycero-3-phosphoglycerol (n-C16:0) [cytosol] | several | - | - | -
2-Acyl-sn-glycero-3-phosphoglycerol (n-C16:1) transporter via facilitated diffusion (periplasm) | 2-Acyl-sn-glycero-3-phosphoglycerol (n-C16:1) [periplasm] -> 2-Acyl-sn-glycero-3-phosphoglycerol (n-C16:1) [cytosol] | several | - | - | -
2-Acyl-sn-glycero-3-phosphoglycerol (n-C18:0) transporter via facilitated diffusion (periplasm) | 2-Acyl-sn-glycero-3-phosphoglycerol (n-C18:0) [periplasm] -> 2-Acyl-sn-glycero-3-phosphoglycerol (n-C18:0) [cytosol] | several | - | - | -
2-Acyl-sn-glycero-3-phosphoglycerol (n-C18:1) transporter via facilitated diffusion (periplasm) | 2-Acyl-sn-glycero-3-phosphoglycerol (n-C18:1) [periplasm] -> 2-Acyl-sn-glycero-3-phosphoglycerol (n-C18:1) [cytosol] | several | - | - | -
2 ketogluconate transporter | 2-Dehydro-D-gluconate [periplasm] + H+ [periplasm] -> 2-Dehydro-D-gluconate [cytosol] + H+ [cytosol] | several | - | - | -
3OXOADPt LPAREN pp RPAREN | 3-Oxoadipate [periplasm] + H+ [periplasm] -> 3-Oxoadipate [cytosol] + H+ [cytosol] | several | - | k141_41_23 | -
4-aminobutyrate transport in via proton symport (periplasm) | 4-Aminobutanoate [periplasm] + H+ [periplasm] -> 4-Aminobutanoate [cytosol] + H+ [cytosol] | several | - | k141_62_41 | -
N-Acetyl-D-glucosamine transport via PEP:Pyr PTS  (periplasm) | N-Acetyl-D-glucosamine [periplasm] + Phosphoenolpyruvate [cytosol] -> N-Acetyl-D-glucosamine 6-phosphate [cytosol] + Pyruvate [cytosol] | several | - | k141_26_3 or k141_28_119 or (k141_26_3 and k141_28_119) | -
Adenine transport via proton symport (reversible) (periplasm) | Adenine [periplasm] + H+ [periplasm] -> Adenine [cytosol] + H+ [cytosol] | several | - | k141_43_81 or k141_52_45 | -
AEP transport via ABC system periplasm | 2-Aminoethylphosphonate [periplasm] + ATP [cytosol] + H2O [cytosol] -> 2-Aminoethylphosphonate [cytosol] + ADP [cytosol] + H+ [cytosol] + Phosphate [cytosol] | several | - | k141_28_68 or k141_52_23 | -
2-oxoglutarate reversible transport via symport (periplasm) | 2-Oxoglutarate [periplasm] + H+ [periplasm] -> 2-Oxoglutarate [cytosol] + H+ [cytosol] | several | - | k141_41_23 | -
D-alanyl-D-alanine (DalaDala) transport via ABC system (periplasm) | D-Alanyl-D-alanine [periplasm] + ATP [cytosol] + H2O [cytosol] -> ADP [cytosol] + D-Alanyl-D-alanine [cytosol] + H+ [cytosol] + Phosphate [cytosol] | several | - | (k141_62_59 and k141_62_60) or (k141_42_102 and k141_62_59 and k141_62_60) or (k141_42_100 and k141_42_102 and k141_42_60 and k141_42_61) or (k141_42_102 and k141_42_60 and k141_42_61 and k141_62_60) or (k141_42_102 and k141_42_61 and k141_52_40 and k141_62_61) or (k141_42_100 and k141_42_102 and k141_42_60 and k141_42_61 and k141_42_63) or (k141_42_102 and k141_42_61 and k141_52_40 and k141_62_57 and k141_62_61) | -
L-alanine transport via ABC system (periplasm) | L-Alanine [periplasm] + ATP [cytosol] + H2O [cytosol] -> ADP [cytosol] + L-Alanine [cytosol] + H+ [cytosol] + Phosphate [cytosol] | several | - | k141_26_93 and k141_26_94 and k141_26_95 and k141_26_96 | -
L-alanine transport in via proton symport (periplasm) | L-Alanine [periplasm] + H+ [periplasm] -> L-Alanine [cytosol] + H+ [cytosol] | several | - | k141_70_25 | -
Arbutin transport via PEP:Pyr PTS (periplasm) | Arbutin [periplasm] + Phosphoenolpyruvate [cytosol] -> Arbutin 6-phosphate [cytosol] + Pyruvate [cytosol] | several | - | k141_28_119 or (k141_26_3 and k141_28_119) | -
L-arabinose transport via ABC system (periplasm) | L-Arabinose [periplasm] + ATP [cytosol] + H2O [cytosol] -> ADP [cytosol] + L-Arabinose [cytosol] + H+ [cytosol] + Phosphate [cytosol] | several | 3.6.3.17 | k141_26_61 or k141_26_64 or k141_41_3 | -
L-arabinose transport via proton symport (periplasm) | L-Arabinose [periplasm] + H+ [periplasm] -> L-Arabinose [cytosol] + H+ [cytosol] | several | - | k141_26_2 | -
L-arginine transport via ABC system (periplasm) | L-Arginine [periplasm] + ATP [cytosol] + H2O [cytosol] -> ADP [cytosol] + L-Arginine [cytosol] + H+ [cytosol] + Phosphate [cytosol] | several | 3.6.3.21 | k141_62_100 or (k141_36_32 and k141_80_3) or (k141_62_100 and k141_80_3) or (k141_36_32 and k141_41_13 and k141_62_145) or (k141_36_32 and k141_62_145 and k141_80_4) or (k141_36_33 and k141_41_14 and k141_41_16) or (k141_62_100 and k141_80_3 and k141_80_4) | -
L lysine transport in via proton symport  periplasm | L-Arginine [periplasm] + H+ [periplasm] -> L-Arginine [cytosol] + H+ [cytosol] | several | - | k141_48_40 | -
L-asparagine reversible transport via proton symport (periplasm) | L-Asparagine [periplasm] + H+ [periplasm] -> L-Asparagine [cytosol] + H+ [cytosol] | several | - | k141_48_40 | -
Arsenite transporter via sodium antiport (periplasm) | Arsenite [cytosol] + Sodium [periplasm] -> Arsenite [periplasm] + Sodium [cytosol] | several | - | k141_52_122 | -
L-aspartate transport via ABC system (periplasm) | L-Aspartate [periplasm] + ATP [cytosol] + H2O [cytosol] -> ADP [cytosol] + L-Aspartate [cytosol] + H+ [cytosol] + Phosphate [cytosol] | several | 3.6.3.21 | (k141_41_14 and k141_41_16) or (k141_41_16 and k141_62_100) or (k141_36_33 and k141_41_14 and k141_41_16) or (k141_41_14 and k141_41_16 and k141_62_100) | -
L-aspartate uptake via facillitated diffusion | L-Aspartate [periplasm] <-> L-Aspartate [cytosol] | several | - | - | -
Beta-alanine transport in via proton symport (periplasm) | Beta-Alanine [periplasm] + H+ [periplasm] -> Beta-Alanine [cytosol] + H+ [cytosol] | several | - | k141_62_41 or k141_70_25 | -
Bicarbonate transport via ABC system (periplasm) | ATP [cytosol] + H2O [cytosol] + Bicarbonate [periplasm] -> ADP [cytosol] + H+ [cytosol] + Bicarbonate [cytosol] + Phosphate [cytosol] | several | - | k141_52_40 | -
Calcium transport via ABC system (periplasm) | ATP [cytosol] + Calcium [periplasm] + H2O [cytosol] -> ADP [cytosol] + Calcium [cytosol] + H+ [cytosol] + Phosphate [cytosol] | several | 3.6.3.8 | k141_42_54 or k141_9_19 | -
Lysine/Cadaverine antiporter (periplasm) | 1,5-Diaminopentane [cytosol] + H+ [periplasm] + L-Lysine [periplasm] -> 1,5-Diaminopentane [periplasm] + H+ [cytosol] + L-Lysine [cytosol] | several | - | - | -
Cellobiose transport via PEPPyr PTS | Cellobiose [extracellular space] + Phosphoenolpyruvate [cytosol] -> 6-Phospho-beta-D-glucosyl-(1,4)-D-glucose [cytosol] + Pyruvate [cytosol] | several | - | k141_28_119 or (k141_26_3 and k141_28_119) | -
L-Cysteinylglycine (Cys-Gly) transport via ABC system (periplasm) | ATP [cytosol] + Cys Gly [periplasm] + H2O [cytosol] -> ADP [cytosol] + Cys Gly [cytosol] + H+ [cytosol] + Phosphate [cytosol] | several | - | (k141_42_100 and k141_42_102 and k141_42_60 and k141_42_61) or (k141_42_102 and k141_42_60 and k141_42_61 and k141_62_60) or (k141_42_102 and k141_42_61 and k141_52_40 and k141_62_61) or (k141_42_100 and k141_42_102 and k141_42_60 and k141_42_61 and k141_42_63) or (k141_42_102 and k141_42_61 and k141_52_40 and k141_62_57 and k141_62_61) | -
Chitobiose transport via PEP:Pyr PTS (periplasm) | N,N'-diacetylchitobiose [periplasm] + Phosphoenolpyruvate [cytosol] -> Diacetylchitobiose-6-phosphate [cytosol] + Pyruvate [cytosol] | several | - | k141_28_119 | -
Citrate proton symport periplasm | Citrate [periplasm] + H+ [periplasm] -> Citrate [cytosol] + H+ [cytosol] | several | - | k141_41_23 or k141_67_59 | -
Chloramphenicol transport via diffusion  periplasm to cytosol | Chloramphenicol [periplasm] -> Chloramphenicol [cytosol] | several | - | - | -
CO2 transporter via diffusion (periplasm) | CO2 [periplasm] <-> CO2 [cytosol] | several | - | none (spontaneous) | -
Creatine transport via proton symport  reversible  periplasm | Creatine cytosol [periplasm] + H+ [periplasm] -> Creatine cytosol [cytosol] + H+ [cytosol] | several | - | k141_41_23 | -
L-carnitine transport via ABC system (periplasm) | ATP [cytosol] + L-Carnitine [periplasm] + H2O [cytosol] -> ADP [cytosol] + L-Carnitine [cytosol] + H+ [cytosol] + Phosphate [cytosol] | several | - | k141_18_8 | -
L-carnitine outward transport (H+ antiport) | L-Carnitine [periplasm] + H+ [periplasm] -> L-Carnitine [cytosol] + H+ [cytosol] | several | - | k141_41_23 | -
Cretinine transport via proton symport  reversible  periplasm | Creatinine [periplasm] + H+ [periplasm] -> Creatinine [cytosol] + H+ [cytosol] | several | - | - | -
Crotonobetaine transport via ABC system (periplasm) | ATP [cytosol] + Crotonobetaine [periplasm] + H2O [cytosol] -> ADP [cytosol] + Crotonobetaine [cytosol] + H+ [cytosol] + Phosphate [cytosol] | several | - | k141_18_8 | -
Cronobetaine outward transport (H+ antiport) | Crotonobetaine [periplasm] + H+ [periplasm] <-> Crotonobetaine [cytosol] + H+ [cytosol] | several | - | k141_41_23 | -
Copper transport via ABC system (periplasm) | ATP [cytosol] + Copper [periplasm] + H2O [cytosol] -> ADP [cytosol] + Copper [cytosol] + H+ [cytosol] + Phosphate [cytosol] | several | 3.6.3.4 | k141_28_117 or (k141_62_220 and k141_62_221) | -
Co transport via diffusion (periplasm to cytosol) | Carbon monoxide [periplasm] <-> Carbon monoxide [cytosol] | several | - | none (spontaneous) | -
D-alanine transport via ABC peptide transporter | D-Alanine [periplasm] + ATP [cytosol] + H2O [cytosol] -> ADP [cytosol] + D-Alanine [cytosol] + H+ [cytosol] + Phosphate [cytosol] | several | - | k141_26_93 and k141_26_94 and k141_26_95 and k141_26_96 | -
D-alanine transport in via proton symport (periplasm) | D-Alanine [periplasm] + H+ [periplasm] -> D-Alanine [cytosol] + H+ [cytosol] | several | - | k141_70_25 | -
D-serine transport in via proton symport (periplasm) | H+ [periplasm] + D-Serine [periplasm] -> H+ [cytosol] + D-Serine [cytosol] | several | - | k141_70_25 | -
1-deoxy-d-xyluose transport | 1-deoxy-D-xylulose [periplasm] + H+ [periplasm] -> 1-deoxy-D-xylulose [cytosol] + H+ [cytosol] | several | - | - | -
Ethanolamine transport in via proton symport | Ethanolamine [periplasm] + H+ [periplasm] -> Ethanolamine [cytosol] + H+ [cytosol] | several | - | k141_62_68 | -
Formaldehyde transport via diffusion (periplasm) | Formaldehyde [periplasm] <-> Formaldehyde [cytosol] | several | - | none (spontaneous) | -
Enterochelin transport2 via ABC system periplasm | ATP [cytosol] + Enterochelin [cytosol] + H2O [cytosol] -> ADP [cytosol] + Enterochelin [periplasm] + H+ [cytosol] + Phosphate [cytosol] | several | - | k141_70_5 | -
Fructose transport via PEP:Pyr PTS (f6p generating) (periplasm) | D-Fructose [periplasm] + Phosphoenolpyruvate [cytosol] -> D-Fructose 6-phosphate [cytosol] + Pyruvate [cytosol] | several | - | k141_28_119 | -
D-fructose transport via PEP:Pyr PTS (periplasm) | D-Fructose [periplasm] + Phosphoenolpyruvate [cytosol] -> D-Fructose 1-phosphate [cytosol] + Pyruvate [cytosol] | several | - | k141_28_119 | -
Sn-glycerol-3-phosphocholine transport via ABC system (periplasm) | ATP [cytosol] + Sn-Glycero-3-phosphocholine [periplasm] + H2O [cytosol] -> ADP [cytosol] + Sn-Glycero-3-phosphocholine [cytosol] + H+ [cytosol] + Phosphate [cytosol] | several | - | (k141_26_10 and k141_9_14) or (k141_42_119 and k141_9_14) or (k141_62_49 and k141_9_14 and k141_9_30) | -
Sn-glycerol-3-phosphoethanolamine transport via ABC system (periplasm) | ATP [cytosol] + Sn-Glycero-3-phosphoethanolamine [periplasm] + H2O [cytosol] -> ADP [cytosol] + Sn-Glycero-3-phosphoethanolamine [cytosol] + H+ [cytosol] + Phosphate [cytosol] | several | - | (k141_26_10 and k141_9_14) or (k141_42_119 and k141_9_14) or (k141_62_49 and k141_9_14 and k141_9_30) | -
Sn-glycerol-3-phosphoglycerol transport via ABC system (periplasm) | ATP [cytosol] + Glycerophosphoglycerol [periplasm] + H2O [cytosol] -> ADP [cytosol] + Glycerophosphoglycerol [cytosol] + H+ [cytosol] + Phosphate [cytosol] | several | - | (k141_26_10 and k141_9_14) or (k141_42_119 and k141_9_14) or (k141_62_49 and k141_9_14 and k141_9_30) | -
Sn-glycerol-3-phosphoethanolamine transport via ABC system (periplasm) | ATP [cytosol] + Sn-Glycero-3-phospho-1-inositol [periplasm] + H2O [cytosol] -> ADP [cytosol] + Sn-Glycero-3-phospho-1-inositol [cytosol] + H+ [cytosol] + Phosphate [cytosol] | several | - | (k141_26_10 and k141_9_14) or (k141_42_119 and k141_9_14) or (k141_62_49 and k141_9_14 and k141_9_30) | -
Sn-glycerol-3-phosphoserine transport via ABC system (periplasm) | ATP [cytosol] + Glycerophosphoserine [periplasm] + H2O [cytosol] -> ADP [cytosol] + Glycerophosphoserine [cytosol] + H+ [cytosol] + Phosphate [cytosol] | several | - | (k141_26_10 and k141_9_14) or (k141_42_119 and k141_9_14) or (k141_62_49 and k141_9_14 and k141_9_30) | -
D-galactose transport via ABC system (periplasm) | ATP [cytosol] + D-Galactose [periplasm] + H2O [cytosol] -> ADP [cytosol] + D-Galactose [cytosol] + H+ [cytosol] + Phosphate [cytosol] | several | 3.6.3.17 | k141_41_2 or (k141_26_64 and k141_26_65) or (k141_26_64 and k141_41_2) or (k141_41_1 and k141_41_2 and k141_41_4) or (k141_41_1 and k141_41_2 and k141_41_3 and k141_41_4) | -
D-galactose transport in via proton symport (periplasm) | D-Galactose [periplasm] + H+ [periplasm] -> D-Galactose [cytosol] + H+ [cytosol] | several | - | k141_26_2 | -
D-glucose transport via ABC system (periplasm) | ATP [cytosol] + D-Glucose [periplasm] + H2O [cytosol] -> ADP [cytosol] + D-Glucose [cytosol] + H+ [cytosol] + Phosphate [cytosol] | several | 3.6.3.17 | k141_41_2 or (k141_26_64 and k141_26_65) or (k141_26_64 and k141_41_2) or (k141_28_131 and k141_9_14) | -
D-glucose transport via PEP:Pyr PTS (periplasm) | D-Glucose [periplasm] + Phosphoenolpyruvate [cytosol] -> D-Glucose 6-phosphate [cytosol] + Pyruvate [cytosol] | several | - | k141_28_119 | -
D-glucose transport in via proton symport (periplasm) | D-Glucose [periplasm] + H+ [periplasm] -> D-Glucose [cytosol] + H+ [cytosol] | several | - | k141_26_2 | -
L-glutamine transport via ABC system (periplasm) | ATP [cytosol] + L-Glutamine [periplasm] + H2O [cytosol] -> ADP [cytosol] + L-Glutamine [cytosol] + H+ [cytosol] + Phosphate [cytosol] | several | 3.6.3.21 | (k141_36_32 and k141_80_3) or (k141_41_16 and k141_62_101) or (k141_36_33 and k141_41_16 and k141_62_101) or (k141_36_33 and k141_62_101 and k141_80_3) | -
Glutarate reversible transport via symport  periplasm | Glutarate [periplasm] + H+ [periplasm] -> Glutarate [cytosol] + H+ [cytosol] | several | - | k141_41_23 | -
L-glutamate transport via ABC system (periplasm) | ATP [cytosol] + L-Glutamate [periplasm] + H2O [cytosol] -> ADP [cytosol] + L-Glutamate [cytosol] + H+ [cytosol] + Phosphate [cytosol] | several | 3.6.3.21 | (k141_41_14 and k141_41_16) or (k141_41_16 and k141_62_100) or (k141_36_33 and k141_41_14 and k141_41_16) or (k141_41_14 and k141_41_16 and k141_62_100) | -
Glyceraldehyde facilitated diffusion (periplasm) | D-Glyceraldehyde [periplasm] <-> D-Glyceraldehyde [cytosol] | several | - | k141_28_118 | -
Sn-Glycerol 3-phosphate transport via ABC system (periplasm) | ATP [cytosol] + Glycerol 3-phosphate [periplasm] + H2O [cytosol] -> ADP [cytosol] + Glycerol 3-phosphate [cytosol] + H+ [cytosol] + Phosphate [cytosol] | several | 3.6.3.20 | (k141_26_10 and k141_9_14) or (k141_42_119 and k141_9_14) or (k141_62_49 and k141_9_14 and k141_9_30) | -
Glycerol transport via channel (periplasm) | Glycerol [cytosol] <-> Glycerol [periplasm] | several | - | k141_28_118 (can also be spontaneous) | -
Guanine transport in via proton symport (periplasm) | Guanine [periplasm] + H+ [periplasm] -> Guanine [cytosol] + H+ [cytosol] | several | - | k141_43_81 or k141_52_45 | -
Guanine transport via diffusion (periplasm) | Guanine [periplasm] <-> Guanine [cytosol] | several | - | k141_43_81 or k141_67_43 | -
H2O transport via diffusion (periplasm) | H2O [periplasm] <-> H2O [cytosol] | several | - | k141_28_118 or k141_62_17 (can also be spontaneous) | -
Mercury  Hg2  transport via diffusion  periplasm to cytoplasm | Mercury charged 2 [periplasm] -> Mercury charged 2 [cytosol] | several | - | - | -
L-histidine transport via ABC system (periplasm) | ATP [cytosol] + H2O [cytosol] + L-Histidine [periplasm] -> ADP [cytosol] + H+ [cytosol] + L-Histidine [cytosol] + Phosphate [cytosol] | several | 3.6.3.21 | k141_62_100 or (k141_62_100 and k141_80_3) or (k141_36_33 and k141_41_14 and k141_41_16) or (k141_41_15 and k141_62_100 and k141_80_3) or (k141_26_93 and k141_26_94 and k141_26_95 and k141_26_96) | -
L-histidine reversible transport via proton symport (periplasm) | H+ [periplasm] + L-Histidine [periplasm] -> H+ [cytosol] + L-Histidine [cytosol] | several | - | k141_70_29 | -
L-homoserineserine efflux via proton symport | H+ [periplasm] + L-Homoserine [cytosol] -> H+ [cytosol] + L-Homoserine [periplasm] | several | - | k141_43_61 | -
Hypoxanthine transport in via proton symport (periplasm) | H+ [periplasm] + Hypoxanthine [periplasm] -> H+ [cytosol] + Hypoxanthine [cytosol] | several | - | k141_43_81 | -
Hypoxanthine transport (periplasm) | Hypoxanthine [periplasm] <-> Hypoxanthine [cytosol] | several | - | k141_43_81 | -
Isocitrate transport in via proton symport | H+ [periplasm] + Isocitrate [periplasm] -> H+ [cytosol] + Isocitrate [cytosol] | several | - | k141_67_59 | -
L-lysine transport via ABC system (periplasm) | ATP [cytosol] + H2O [cytosol] + L-Lysine [periplasm] -> ADP [cytosol] + H+ [cytosol] + L-Lysine [cytosol] + Phosphate [cytosol] | several | 3.6.3.21 | k141_62_100 or (k141_36_32 and k141_41_16) or (k141_36_32 and k141_80_3) or (k141_62_100 and k141_80_3) or (k141_62_100 and k141_80_3 and k141_80_4) or (k141_36_32 and k141_36_35 and k141_41_13 and k141_80_3) | -
L-lysine transport in via proton symport (periplasm) | H+ [periplasm] + L-Lysine [periplasm] -> H+ [cytosol] + L-Lysine [cytosol] | several | - | k141_48_40 | -
Maltohexaose transport via ABC system (periplasm) | ATP [cytosol] + H2O [cytosol] + Maltohexaose [periplasm] -> ADP [cytosol] + H+ [cytosol] + Maltohexaose [cytosol] + Phosphate [cytosol] | several | - | (k141_18_8 and k141_9_14) or (k141_26_77 and k141_9_14) | -
Maltose transport via ABC system (periplasm) | ATP [cytosol] + H2O [cytosol] + Maltose [periplasm] -> ADP [cytosol] + H+ [cytosol] + Maltose [cytosol] + Phosphate [cytosol] | several | 3.6.3.19 | (k141_18_8 and k141_9_14) or (k141_26_77 and k141_9_14) | -
Maltose transport via PEP:Pyr PTS (periplasm) | Maltose [periplasm] + Phosphoenolpyruvate [cytosol] -> Maltose 6'-phosphate [cytosol] + Pyruvate [cytosol] | several | - | k141_28_119 | -
D-mannose transport via PEP:Pyr PTS (periplasm) | D-Mannose [periplasm] + Phosphoenolpyruvate [cytosol] -> D-Mannose 6-phosphate [cytosol] + Pyruvate [cytosol] | several | - | k141_28_119 | -
Melibiose transport in via symport (periplasm) | H+ [periplasm] + Melibiose [periplasm] -> H+ [cytosol] + Melibiose [cytosol] | several | - | k141_36_62 | -
Methanol reversible transport via diffusion (periplasm) | Methanol [periplasm] <-> Methanol [cytosol] | several | - | none (spontaneous) | -
D-methionine transport via ABC system (periplasm) | ATP [cytosol] + H2O [cytosol] + D-Methionine [periplasm] -> ADP [cytosol] + H+ [cytosol] + D-Methionine [cytosol] + Phosphate [cytosol] | several | - | k141_52_117 or (k141_52_116 and k141_52_117) | -
S-methylmethionine permease (periplasm) | H+ [periplasm] + S-Methyl-L-methionine [periplasm] -> H+ [cytosol] + S-Methyl-L-methionine [cytosol] | several | - | k141_48_40 | -
Ammonium transport out via K+ antiport (periplasm) | Potassium [cytosol] + Ammonium [periplasm] -> Potassium [periplasm] + Ammonium [cytosol] | several | - | k141_28_143 | -